ubiquinol-8 biosynthesis (prokaryotic) in an organism or community that the file does not name
Subsystem of Generated from BioCyc Pathway/Genome Database (SystemsBioinformatics/pub-data), a genome-scale metabolic model of an organism or community that the file does not name. It holds 8 reactions and 4 genes.

reaction | equation | compartment | EC | gene rule | PMID
_4OHBENZOATE-OCTAPRENYLTRANSFER-RXN: 4OHBENZOATE-OCTAPRENYLTRANSFER-RXN | 4-hydroxybenzoate + all-trans-octaprenyl diphosphate -> 3-octaprenyl-4-hydroxybenzoate + diphosphate | CCO-CYTOSOL | 2.5.1.39 | BP3684 | -
_3-OCTAPRENYL-4-OHBENZOATE-DECARBOX-RXN: 3-OCTAPRENYL-4-OHBENZOATE-DECARBOX-RXN | 3-octaprenyl-4-hydroxybenzoate + H+ -> 2-octaprenylphenol + CO2 | CCO-CYTOSOL | 4.1.1.98 | (BP1060) or (BP0681) | -
_2-OCTAPRENYLPHENOL-HYDROX-RXN: 2-OCTAPRENYLPHENOL-HYDROX-RXN | 2-octaprenylphenol + oxygen + NADPH + H+ -> 3-(all-trans-octaprenyl)benzene-1,2-diol + NADP+ + H2O | CCO-CYTOSOL | 1.14.13.- | - | -
_2-OCTAPRENYL-6-OHPHENOL-METHY-RXN: 2-OCTAPRENYL-6-OHPHENOL-METHY-RXN | 3-(all-trans-octaprenyl)benzene-1,2-diol + S-adenosyl-L-methionine -> 2-methoxy-6-(all-trans-octaprenyl)phenol + S-adenosyl-L-homocysteine + H+ | CCO-CYTOSOL | 2.1.1.222 | BP0942 | -
_2-OCTAPRENYL-6-METHOXYPHENOL-HYDROX-RXN: 2-OCTAPRENYL-6-METHOXYPHENOL-HYDROX-RXN | 2-methoxy-6-(all-trans-octaprenyl)phenol + oxygen + NADPH + H+ -> 2-methoxy-6-all trans-octaprenyl-1,4-benzoquinol + NADP+ + H2O | CCO-CYTOSOL | 1.14.13.- | - | -
_2-OCTAPRENYL-METHOXY-BENZOQ-METH-RXN: 2-OCTAPRENYL-METHOXY-BENZOQ-METH-RXN | 2-methoxy-6-all trans-octaprenyl-1,4-benzoquinol + S-adenosyl-L-methionine -> 6-methoxy-3-methyl-2-all-trans-octaprenyl-1,4-benzoquinol + S-adenosyl-L-homocysteine + H+ | CCO-CYTOSOL | 2.1.1.201 | - | -
OCTAPRENYL-METHYL-METHOXY-BENZOQ-OH-RXN: 2-octaprenyl-3-methyl-6-methoxy-1,4-benzoquinol hydroxylase | 6-methoxy-3-methyl-2-all-trans-octaprenyl-1,4-benzoquinol + a reduced electron acceptor + oxygen -> 3-demethylubiquinol-8 + an oxidized electron acceptor + H2O | CCO-CYTOSOL | 1.14.99.- | - | -
DHHB-METHYLTRANSFER-RXN: 3-Dimethylubiquinonol 3-methyltransferase | 3-demethylubiquinol-8 + S-adenosyl-L-methionine -> ubiquinol-8 + S-adenosyl-L-homocysteine + H+ | CCO-CYTOSOL | 2.1.1.64 | BP0942 | -

Genes: BP0942, BP1060, BP0681, BP3684